# Metabolic pathways - Paenibacillus sp. IHBB 10380 (part 7 of 7)
KEGG pathway pih01100
Organism: Paenibacillus sp. IHBB 10380 (Prokaryotes > Bacteria > Bacilli > Paenibacillus)
Derived from the reference map by orthology, which does not show that the pathway is active here.

Further reactions:
- N-Acetyl-D-glucosamine 6-phosphate <=> N-Acetylmuramic acid 6-phosphate. (R)-Lactate + N-Acetyl-D-glucosamine 6-phosphate <=> N-Acetylmuramic acid 6-phosphate + H2O (R08555, EC 4.2.1.126). Catalysed by N-acetylmuramic acid 6-phosphate etherase: murQ (UB51_06585).
- 3-(Methylthio)propanoate <=> 1,2-Dihydroxy-5-(methylthio)pent-1-en-3-one. 1,2-Dihydroxy-5-(methylthio)pent-1-en-3-one + Oxygen <=> 3-(Methylthio)propanoate + Formate + CO (R07363, EC 1.13.11.53). Catalysed by 1,2-dihydroxy-3-keto-5-methylthiopentene dioxygenase: UB51_07200.
- Globotriaosylceramide <=> Globoside. H2O + Globoside <=> N-Acetyl-D-galactosamine + Globotriaosylceramide (R05963, EC 3.2.1.52). Catalysed by hexosaminidase: UB51_21510.
- GM3 <=> GM2. GM2 + H2O <=> GM3 + N-Acetyl-D-galactosamine (R06004, EC 3.2.1.52). Catalysed by hexosaminidase: UB51_21510.
- Ethanolamine <=> Acetaldehyde. Ethanolamine <=> Acetaldehyde + Ammonia (R00749, EC 4.3.1.7). Catalysed by ethanolamine ammonia-lyase large subunit: UB51_11250; ethanolamine ammonia-lyase small subunit: UB51_11245; ethanolamine utilization protein EutA: UB51_11255.
- CDP-diacylglycerol <=> Phosphatidylglycerophosphate. CDP-diacylglycerol + sn-Glycerol 3-phosphate <=> CMP + Phosphatidylglycerophosphate (R01801, EC 2.7.8.5). Catalysed by CDP-diacylglycerol---glycerol-3-phosphate 3-phosphatidyltransferase: UB51_11605, UB51_12265.
- Cardiolipin <=> Phosphatidylglycerol. 2 Phosphatidylglycerol <=> Cardiolipin + Glycerol (R07390, EC 2.7.8.-). Catalysed by cardiolipin synthase A/B: UB51_17845, UB51_20415.
- D-Glucose 6-phosphate <=> D-Glucose. ATP + D-Glucose <=> ADP + D-Glucose 6-phosphate (R00299, EC 2.7.1.2). Catalysed by glucokinase: UB51_22900.
- D-Glucose 6-phosphate <=> D-Fructose 6-phosphate (R00771, EC 5.3.1.9). Catalysed by glucose-6-phosphate isomerase: UB51_16465.
- Lactosylceramide <=> Glucosylceramide. Lactosylceramide + H2O <=> Glucosylceramide + D-Galactose (R03355, EC 3.2.1.23). Catalysed by beta-galactosidase: UB51_23585.
- Lactosylceramide sulfate <=> Gangliotriaosylceramide-II3 sulfate. Gangliotriaosylceramide-II3 sulfate + H2O <=> Lactosylceramide sulfate + N-Acetyl-D-galactosamine (R12963, EC 3.2.1.52). Catalysed by hexosaminidase: UB51_21510.
- Glutathione disulfide <=> Glutathione. Hydrogen peroxide + 2 Glutathione <=> Glutathione disulfide + 2 H2O (R00274, EC 1.11.1.9). Catalysed by glutathione peroxidase: UB51_01185, UB51_17030, UB51_20565.
- L-Fuculose 1-phosphate <=> Glycerone phosphate. L-Fuculose 1-phosphate <=> Glycerone phosphate + (S)-Lactaldehyde (R02262, EC 4.1.2.17). Catalysed by L-fuculose-phosphate aldolase: UB51_18950.
- Peptide <=> L-Proline. Peptide + H2O <=> L-Proline + Peptide (R00135, EC 3.4.11.5). Catalysed by proline iminopeptidase: UB51_09585.
- L-Asparagine <=> L-Aspartate. ATP + L-Aspartate + L-Glutamine + H2O <=> AMP + Diphosphate + L-Asparagine + L-Glutamate (R00578, EC 6.3.5.4). Catalysed by asparagine synthase (glutamine-hydrolysing): UB51_02080, UB51_17530.
- ITP <=> IMP. ITP + H2O <=> IMP + Diphosphate (R00720, EC 3.6.1.66). Catalysed by XTP/dITP diphosphohydrolase: UB51_02075.
- ITP <=> IDP. ATP + IDP <=> ADP + ITP (R00722, EC 2.7.4.6). Catalysed by nucleoside-diphosphate kinase: UB51_05470.
- Ethanol <=> Acetaldehyde. Ethanol + NAD+ <=> Acetaldehyde + NADH + H+ (R00754, EC 1.1.1.1). Catalysed by acetaldehyde dehydrogenase / alcohol dehydrogenase: UB51_04750.
- D-Sorbitol <=> D-Fructose. D-Sorbitol + NAD+ <=> D-Fructose + NADH + H+ (R00875, EC 1.1.1.14). Catalysed by L-iditol 2-dehydrogenase: UB51_25385.
- D-Ribose <=> D-Ribose 5-phosphate. ATP + D-Ribose <=> ADP + D-Ribose 5-phosphate (R01051, EC 2.7.1.15). Catalysed by ribokinase: UB51_03250, UB51_09120, UB51_13820.
- ADP-ribose <=> D-Ribose 5-phosphate. ADP-ribose + H2O <=> AMP + D-Ribose 5-phosphate (R01054, EC 3.6.1.13, 3.6.1.-). Catalysed by ADP-ribose diphosphatase: UB51_05055.
- Butanal <=> Butanoyl-CoA. Butanal + CoA + NAD+ <=> Butanoyl-CoA + NADH + H+ (R01172, EC 1.2.1.10). Catalysed by acetaldehyde dehydrogenase / alcohol dehydrogenase: UB51_04750.
- O-Acetyl-L-homoserine <=> L-Homocysteine. O-Acetyl-L-homoserine + Hydrogen sulfide <=> L-Homocysteine + Acetate (R01287, EC 2.5.1.49). Catalysed by O-acetylhomoserine (thiol)-lyase: UB51_18745.
- 2-Oxosuccinamate <=> Oxaloacetate. 2-Oxosuccinamate + H2O <=> Oxaloacetate + Ammonia (R00348, EC 3.5.1.3). Catalysed by omega-amidase: UB51_05805.
- 1,4-beta-D-Xylan <=> D-Xylose. D-Xylose + 1,4-beta-D-Xylan <=> 1,4-beta-D-Xylan + H2O (R01433, EC 3.2.1.37). Catalysed by xylan 1,4-beta-xylosidase: UB51_19140.
- D-Xylose <=> D-Xylonolactone. D-Xylose + NAD+ <=> D-Xylonolactone + NADH + H+ (R01429, EC 1.1.1.121, 1.1.1.175). Catalysed by D-xylose 1-dehydrogenase (NADP+, D-xylono-1,5-lactone-forming): UB51_01420.
- D-Xylose <=> D-Xylonolactone. D-Xylose + NADP+ <=> D-Xylonolactone + NADPH + H+ (R01430, EC 1.1.1.179). Catalysed by D-xylose 1-dehydrogenase (NADP+, D-xylono-1,5-lactone-forming): UB51_01420.
- D-Xylose <=> D-Xylulose (R01432, EC 5.3.1.5). Catalysed by xylose isomerase: UB51_18710.
- Cob(I)alamin <=> Cobamide coenzyme. ATP + Cob(I)alamin <=> Triphosphate + Cobamide coenzyme (R01492, EC 2.5.1.154, 2.5.1.17). Catalysed by cob(I)alamin adenosyltransferase: UB51_15630; ethanolamine utilization cobalamin adenosyltransferase: UB51_11220.
- Deoxycytidine <=> dCMP. dCMP + H2O <=> Deoxycytidine + Orthophosphate (R01664, EC 3.1.3.5). Catalysed by 5'-nucleotidase: UB51_15330; 5'-nucleotidase / UDP-sugar diphosphatase: UB51_18095.
- Deoxycytidine <=> dCMP. ATP + Deoxycytidine <=> ADP + dCMP (R01666, EC 2.7.1.74). Catalysed by deoxyadenosine/deoxycytidine kinase: UB51_15450.
- (R)-S-Lactoylglutathione <=> (R)-Lactate. (R)-S-Lactoylglutathione + H2O <=> Glutathione + (R)-Lactate (R01736, EC 3.1.2.6). Catalysed by hydroxyacylglutathione hydrolase: UB51_18525.
- O-Acetyl-L-homoserine <=> L-Homoserine. Acetyl-CoA + L-Homoserine <=> CoA + O-Acetyl-L-homoserine (R01776, EC 2.3.1.31). Catalysed by homoserine O-acetyltransferase/O-succinyltransferase: UB51_09175; homoserine O-succinyltransferase/O-acetyltransferase: UB51_15590.
- O-Acetyl-L-homoserine <=> L-Homocysteine. O-Acetyl-L-homoserine + Thiosulfate + Thioredoxin + H+ <=> L-Homocysteine + Sulfite + Thioredoxin disulfide + Acetate (R02026). Catalysed by cystathionine gamma-synthase: UB51_15585; O-acetylhomoserine (thiol)-lyase: UB51_18745.
- Imidazole-4-acetaldehyde <=> Imidazole-4-acetate. Imidazole-4-acetaldehyde + NAD+ + H2O <=> Imidazole-4-acetate + NADH + H+ (R04065, EC 1.2.1.3). Catalysed by aldehyde dehydrogenase (NAD+): UB51_20665.
- (S)-Lactaldehyde <=> Methylglyoxal. (S)-Lactaldehyde + NADP+ <=> Methylglyoxal + NADPH + H+ (R02260, EC 1.1.1.283). Catalysed by methylglyoxal/glyoxal reductase: UB51_19025.
- (S)-Lactaldehyde <=> Methylglyoxal. (S)-Lactaldehyde + NAD+ <=> Methylglyoxal + NADH + H+ (R10715, EC 1.1.1.6). Catalysed by glycerol dehydrogenase: gldA.
- Nicotinamide-beta-riboside <=> Nicotinamide. Nicotinamide-beta-riboside + Orthophosphate <=> Nicotinamide + alpha-D-Ribose 1-phosphate (R02294, EC 2.4.2.1). Catalysed by purine-nucleoside phosphorylase: UB51_05140, UB51_09570; purine-nucleoside phosphorylase: UB51_09975, UB51_21480.
- Nicotinamide-beta-riboside <=> Nicotinamide D-ribonucleotide. Nicotinamide D-ribonucleotide + H2O <=> Nicotinamide-beta-riboside + Orthophosphate (R02323, EC 3.1.3.5). Catalysed by 5'-nucleotidase: UB51_15330; 5'-nucleotidase / UDP-sugar diphosphatase: UB51_18095.
- Nicotinamide D-ribonucleotide <=> NAD+. ATP + Nicotinamide D-ribonucleotide <=> Diphosphate + NAD+ (R00137, EC 2.7.7.18). Catalysed by nicotinate-nucleotide adenylyltransferase: nadD.
- Deoxycytidine <=> Deoxyuridine. Deoxycytidine + H2O <=> Deoxyuridine + Ammonia (R02485, EC 3.5.4.5). Catalysed by cytidine deaminase: UB51_03475, UB51_09990.
- Deoxyuridine <=> dUMP. ATP + Deoxyuridine <=> ADP + dUMP (R02099, EC 2.7.1.21). Catalysed by thymidine kinase: UB51_05005.
- Deoxyuridine <=> dUMP. dUMP + H2O <=> Deoxyuridine + Orthophosphate (R02102, EC 3.1.3.5). Catalysed by 5'-nucleotidase: UB51_15330; 5'-nucleotidase / UDP-sugar diphosphatase: UB51_18095.
- Deoxyuridine <=> Uracil. Deoxyuridine + Orthophosphate <=> Uracil + 2-Deoxy-D-ribose 1-phosphate (R02484, EC 2.4.2.2, 2.4.2.3, 2.4.2.1). Catalysed by pyrimidine-nucleoside phosphorylase: deoA; uridine phosphorylase: UB51_24940; purine-nucleoside phosphorylase: UB51_05140, UB51_09570; purine-nucleoside phosphorylase: UB51_09975, UB51_21480.
- (R)-S-Lactoylglutathione <=> Methylglyoxal. (R)-S-Lactoylglutathione <=> Glutathione + Methylglyoxal (R02530, EC 4.4.1.5). Catalysed by lactoylglutathione lyase: UB51_07885, UB51_11560.
- beta-D-Fructose 6-phosphate <=> alpha-D-Glucose 6-phosphate. alpha-D-Glucose 6-phosphate <=> beta-D-Fructose 6-phosphate (R02740, EC 5.3.1.9). Catalysed by glucose-6-phosphate isomerase: UB51_16465.
- 2-Deoxy-D-ribose 1-phosphate <=> 2-Deoxy-D-ribose 5-phosphate (R02749, EC 5.4.2.7). Catalysed by phosphopentomutase: UB51_05135, UB51_09980, UB51_21470.
- 2-Deoxy-D-ribose 5-phosphate <=> D-Glyceraldehyde 3-phosphate. 2-Deoxy-D-ribose 5-phosphate <=> D-Glyceraldehyde 3-phosphate + Acetaldehyde (R01066, EC 4.1.2.4). Catalysed by deoxyribose-phosphate aldolase: UB51_09995, UB51_18765.
- 2-Deoxy-D-ribose 5-phosphate <=> Deoxyribose. 2-Deoxy-D-ribose 5-phosphate + ADP <=> Deoxyribose + ATP (R02750, EC 2.7.1.15). Catalysed by ribokinase: UB51_03250, UB51_09120, UB51_13820.
- 3-Oxoacyl-[acyl-carrier protein] <=> (3R)-3-Hydroxyacyl-[acyl-carrier protein]. (3R)-3-Hydroxyacyl-[acyl-carrier protein] + NADP+ <=> 3-Oxoacyl-[acyl-carrier protein] + NADPH + H+ (R02767, EC 1.1.1.100). Catalysed by 3-oxoacyl-[acyl-carrier protein] reductase: fabG, UB51_10285, UB51_11375, UB51_12290, UB51_13225, UB51_19020.
- (3R)-3-Hydroxyacyl-[acyl-carrier protein] <=> trans-2,3-Dehydroacyl-[acyl-carrier protein]. (3R)-3-Hydroxyacyl-[acyl-carrier protein] <=> trans-2,3-Dehydroacyl-[acyl-carrier protein] + H2O (R10208, EC 4.2.1.59). Catalysed by 3-hydroxyacyl-[acyl-carrier-protein] dehydratase: UB51_20245.
- UDP-N-acetylmuramoyl-L-alanine <=> UDP-N-acetylmuramoyl-L-alanyl-D-glutamate. ATP + UDP-N-acetylmuramoyl-L-alanine + D-Glutamate <=> ADP + Orthophosphate + UDP-N-acetylmuramoyl-L-alanyl-D-glutamate (R02783, EC 6.3.2.9). Catalysed by UDP-N-acetylmuramoylalanine--D-glutamate ligase: murD (UB51_03715).
- UDP-N-acetylmuramoyl-L-alanyl-gamma-D-glutamyl-L-lysine <=> UDPMurNAc(oyl-L-Ala-D-gamma-Glu-L-Lys-D-Ala-D-Ala). ATP + UDP-N-acetylmuramoyl-L-alanyl-gamma-D-glutamyl-L-lysine + D-Alanyl-D-alanine <=> ADP + Orthophosphate + UDPMurNAc(oyl-L-Ala-D-gamma-Glu-L-Lys-D-Ala-D-Ala) (R04573, EC 6.3.2.10). Catalysed by UDP-N-acetylmuramoyl-tripeptide--D-alanyl-D-alanine ligase: UB51_03705.
- UDPMurNAc(oyl-L-Ala-D-gamma-Glu-L-Lys-D-Ala-D-Ala) <=> MurAc(oyl-L-Ala-D-gamma-Glu-L-Lys-D-Ala-D-Ala)-diphospho-undecaprenol. UDPMurNAc(oyl-L-Ala-D-gamma-Glu-L-Lys-D-Ala-D-Ala) + di-trans,poly-cis-Undecaprenyl phosphate <=> UMP + MurAc(oyl-L-Ala-D-gamma-Glu-L-Lys-D-Ala-D-Ala)-diphospho-undecaprenol (R05629, EC 2.7.8.13). Catalysed by phospho-N-acetylmuramoyl-pentapeptide-transferase: UB51_03710.
- MurAc(oyl-L-Ala-D-gamma-Glu-L-Lys-D-Ala-D-Ala)-diphospho-undecaprenol <=> Undecaprenyl-diphospho-N-acetylmuramoyl-(N-acetylglucosamine)-L-alanyl-gamma-D-glutamyl-L-lysyl-D-alanyl-D-alanine. MurAc(oyl-L-Ala-D-gamma-Glu-L-Lys-D-Ala-D-Ala)-diphospho-undecaprenol + UDP-N-acetyl-alpha-D-glucosamine <=> Undecaprenyl-diphospho-N-acetylmuramoyl-(N-acetylglucosamine)-L-alanyl-gamma-D-glutamyl-L-lysyl-D-alanyl-D-alanine + UDP (R05662, EC 2.4.1.227). Catalysed by UDP-N-acetylglucosamine--N-acetylmuramyl-(pentapeptide) pyrophosphoryl-undecaprenol N-acetylglucosamine transferase: UB51_03725, UB51_23820.
- XTP <=> Xanthosine 5'-phosphate. XTP + H2O <=> Xanthosine 5'-phosphate + Diphosphate (R02720, EC 3.6.1.66). Catalysed by XTP/dITP diphosphohydrolase: UB51_02075.
- Pantetheine <=> Pantetheine 4'-phosphate. ATP + Pantetheine <=> ADP + Pantetheine 4'-phosphate (R02971, EC 2.7.1.33). Catalysed by type III pantothenate kinase: UB51_22410; type II pantothenate kinase: UB51_13480.
- 3-Mercaptolactate <=> Mercaptopyruvate. 3-Mercaptolactate + NAD+ <=> Mercaptopyruvate + NADH + H+ (R03104, EC 1.1.1.27). Catalysed by L-lactate dehydrogenase: UB51_01470, ldh.
- UDP-N-acetylmuramoyl-L-alanine <=> UDP-N-acetylmuramate. ATP + UDP-N-acetylmuramate + L-Alanine <=> ADP + Orthophosphate + UDP-N-acetylmuramoyl-L-alanine (R03193, EC 6.3.2.8). Catalysed by UDP-N-acetylmuramate--alanine ligase: murC (UB51_02240).
- O-Acetyl-L-homoserine <=> L-Cystathionine. O-Acetyl-L-homoserine + L-Cysteine <=> L-Cystathionine + Acetate (R03217, EC 2.5.1.48). Catalysed by cystathionine gamma-synthase: UB51_15585.
- 4-Trimethylammoniobutanal <=> 4-Trimethylammoniobutanoate. 4-Trimethylammoniobutanal + NAD+ + H2O <=> 4-Trimethylammoniobutanoate + NADH + H+ (R03283, EC 1.2.1.3). Catalysed by aldehyde dehydrogenase (NAD+): UB51_20665.
- 3-Hydroxyphenylacetate <=> 3,4-Dihydroxyphenylacetate. 3-Hydroxyphenylacetate + Oxygen + NADH + H+ <=> 3,4-Dihydroxyphenylacetate + NAD+ + H2O (R03299, EC 1.14.14.9). Catalysed by 4-hydroxyphenylacetate 3-monooxygenase: UB51_09320.
- 2-Carboxy-2,5-dihydro-5-oxofuran-2-acetate <=> 2-Oxo-2,3-dihydrofuran-5-acetate. 2-Carboxy-2,5-dihydro-5-oxofuran-2-acetate <=> 2-Oxo-2,3-dihydrofuran-5-acetate + CO2 (R03470, EC 4.1.1.44). Catalysed by 4-carboxymuconolactone decarboxylase: UB51_02925, UB51_06135.
- 2',3'-Cyclic AMP <=> 3'-AMP. 2',3'-Cyclic AMP + H2O <=> 3'-AMP (R03537, EC 3.1.4.16). Catalysed by 2',3'-cyclic-nucleotide 2'-phosphodiesterase / 3'-nucleotidase: UB51_10150, UB51_14915; 2',3'-cyclic-nucleotide 2'-phosphodiesterase: UB51_12240.
- 3'-AMP <=> Adenosine. 3'-AMP + H2O <=> Adenosine + Orthophosphate (R01562, EC 3.1.3.6). Catalysed by 2',3'-cyclic-nucleotide 2'-phosphodiesterase / 3'-nucleotidase: UB51_10150, UB51_14915.
- 2',3'-Cyclic UMP <=> 3'-UMP. 2',3'-Cyclic UMP + H2O <=> 3'-UMP (R03538, EC 3.1.4.16). Catalysed by 2',3'-cyclic-nucleotide 2'-phosphodiesterase / 3'-nucleotidase: UB51_10150, UB51_14915; 2',3'-cyclic-nucleotide 2'-phosphodiesterase: UB51_12240.
- 3'-UMP <=> Uridine. 3'-UMP + H2O <=> Uridine + Orthophosphate (R01877, EC 3.1.3.6). Catalysed by 2',3'-cyclic-nucleotide 2'-phosphodiesterase / 3'-nucleotidase: UB51_10150, UB51_14915.
- Carbamate <=> Carbamoyl phosphate. ATP + Carbamate <=> ADP + Carbamoyl phosphate (R01395, EC 6.3.5.5). Catalysed by carbamoyl-phosphate synthase large subunit: UB51_03855; carbamoyl-phosphate synthase small subunit: UB51_03850.
- D-Allose 6-phosphate <=> D-Allulose 6-phosphate (R09030, EC 5.3.1.6). Catalysed by ribose 5-phosphate isomerase B: UB51_20365.
- L-Selenocysteine <=> L-Alanine + Hydrogen selenide. L-Selenocysteine + Reduced acceptor <=> Hydrogen selenide + L-Alanine + Acceptor (R03599, EC 4.4.1.16). Catalysed by cysteine desulfurase / selenocysteine lyase: UB51_15370.
- Selenophosphoric acid <=> L-Selenocysteinyl-tRNA(Sec). L-Seryl-tRNA(Sec) + Selenophosphoric acid <=> L-Selenocysteinyl-tRNA(Sec) + Orthophosphate (R08219, EC 2.9.1.1). Catalysed by L-seryl-tRNA(Ser) seleniumtransferase: UB51_23330.
- Glutaminyl-tRNA <=> L-Glutamine. ATP + L-Glutamine + tRNA(Gln) <=> AMP + Diphosphate + Glutaminyl-tRNA (R03652, EC 6.1.1.18). Catalysed by glutaminyl-tRNA synthetase: UB51_20455.
- Phylloquinone <=> Phylloquinol. Phylloquinone + NADH + H+ <=> Phylloquinol + NAD+ (R03816, EC 1.6.5.2). Catalysed by NAD(P)H dehydrogenase (quinone): UB51_21490.
- Glutaminyl-tRNA <=> L-Glutamyl-tRNA(Gln). Glutaminyl-tRNA + L-Glutamate + Orthophosphate + ADP <=> L-Glutamyl-tRNA(Gln) + L-Glutamine + ATP + H2O (R03905, EC 6.3.5.7). Catalysed by aspartyl-tRNA(Asn)/glutamyl-tRNA(Gln) amidotransferase subunit A: gatA (UB51_18480); aspartyl-tRNA(Asn)/glutamyl-tRNA(Gln) amidotransferase subunit B: UB51_18475; aspartyl-tRNA(Asn)/glutamyl-tRNA(Gln) amidotransferase subunit C: UB51_18485.
- L-Glutamyl-tRNA(Gln) <=> L-Glutamate. ATP + L-Glutamate + tRNA(Gln) <=> AMP + Diphosphate + L-Glutamyl-tRNA(Gln) (R03651, EC 6.1.1.24). Catalysed by nondiscriminating glutamyl-tRNA synthetase: UB51_19685.
- 2',3'-Cyclic CMP <=> 3'-CMP. 2',3'-Cyclic CMP + H2O <=> 3'-CMP (R03929, EC 3.1.4.16). Catalysed by 2',3'-cyclic-nucleotide 2'-phosphodiesterase / 3'-nucleotidase: UB51_10150, UB51_14915; 2',3'-cyclic-nucleotide 2'-phosphodiesterase: UB51_12240.
- 3'-CMP <=> Cytidine. 3'-CMP + H2O <=> Cytidine + Orthophosphate (R02370, EC 3.1.3.6). Catalysed by 2',3'-cyclic-nucleotide 2'-phosphodiesterase / 3'-nucleotidase: UB51_10150, UB51_14915.
- 2-Aminoethylphosphonate <=> Phosphonoacetaldehyde. 2-Aminoethylphosphonate + Pyruvate <=> Phosphonoacetaldehyde + L-Alanine (R04152, EC 2.6.1.37). Catalysed by 2-aminoethylphosphonate-pyruvate transaminase: UB51_20640.
- Globoside <=> alpha-D-Galactosyl-(1->4)-beta-D-galactosyl-(1->4)-beta-D-glucosyl-(1<->1)-ceramide. alpha-D-Galactosyl-(1->4)-beta-D-galactosyl-(1->4)-beta-D-glucosyl-(1<->1)-ceramide + N-Acetyl-D-galactosamine <=> Globoside + H2O (R04184, EC 3.2.1.52). Catalysed by hexosaminidase: UB51_21510.
- N-Acetyl-D-galactosaminyl-(N-acetylneuraminyl)-D-galactosyl-D-glucosylceramide <=> GM3. N-Acetyl-D-galactosaminyl-(N-acetylneuraminyl)-D-galactosyl-D-glucosylceramide + H2O <=> GM3 + N-Acetyl-D-galactosamine (R04586, EC 3.2.1.52). Catalysed by hexosaminidase: UB51_21510.
- 5-Hydroxyindoleacetaldehyde <=> 5-Hydroxyindoleacetate. 5-Hydroxyindoleacetaldehyde + NAD+ + H2O <=> 5-Hydroxyindoleacetate + H+ + NADH (R04903, EC 1.2.1.3). Catalysed by aldehyde dehydrogenase (NAD+): UB51_20665.
- L-Selenocysteine <=> L-Selenocystathionine. O-Phosphorylhomoserine + L-Selenocysteine <=> L-Selenocystathionine + Orthophosphate (R04944, EC 2.5.1.48). Catalysed by cystathionine gamma-synthase: UB51_15585.
- L-Selenocystathionine <=> Selenohomocysteine. L-Selenocystathionine + H2O <=> Selenohomocysteine + Ammonia + Pyruvate (R04941, EC 4.4.1.13). Catalysed by cysteine-S-conjugate beta-lyase: UB51_15580; cysteine-S-conjugate beta-lyase: UB51_01485, UB51_12110.
- Selenohomocysteine <=> L-Selenomethionine. Selenohomocysteine + 5-Methyltetrahydropteroyltri-L-glutamate <=> L-Selenomethionine + Tetrahydropteroyltri-L-glutamate (R09365, EC 2.1.1.13, 2.1.1.14). Catalysed by 5-methyltetrahydrofolate--homocysteine methyltransferase: UB51_07205; 5-methyltetrahydropteroyltriglutamate--homocysteine methyltransferase: UB51_24655; methionine synthase / methylenetetrahydrofolate reductase (NADH): UB51_04385.
- L-Selenomethionine <=> Selenomethionyl-tRNA(Met). ATP + L-Selenomethionine + tRNA(Met) <=> AMP + Diphosphate + Selenomethionyl-tRNA(Met) (R04773, EC 6.1.1.10). Catalysed by methionyl-tRNA synthetase: UB51_04785.
- L-Selenocysteine <=> L-Selenocystathionine. O-Succinyl-L-homoserine + L-Selenocysteine <=> L-Selenocystathionine + Succinate (R04946, EC 2.5.1.48). Catalysed by cystathionine gamma-synthase: UB51_15585.
- GA2 <=> Lactosylceramide. GA2 + H2O <=> Lactosylceramide + N-Acetyl-D-galactosamine (R03492, EC 3.2.1.52). Catalysed by hexosaminidase: UB51_21510.
- 2',3'-Cyclic GMP <=> Guanosine 3'-phosphate. 2',3'-Cyclic GMP + H2O <=> Guanosine 3'-phosphate (R05135, EC 3.1.4.16). Catalysed by 2',3'-cyclic-nucleotide 2'-phosphodiesterase / 3'-nucleotidase: UB51_10150, UB51_14915; 2',3'-cyclic-nucleotide 2'-phosphodiesterase: UB51_12240.
- Guanosine 3'-phosphate <=> Guanosine. Guanosine 3'-phosphate + H2O <=> Guanosine + Orthophosphate (R02148, EC 3.1.3.6). Catalysed by 2',3'-cyclic-nucleotide 2'-phosphodiesterase / 3'-nucleotidase: UB51_10150, UB51_14915.
- trans-3-Chloroacrylic acid <=> trans-3-Chloroallyl aldehyde. trans-3-Chloroallyl aldehyde + H2O <=> trans-3-Chloroacrylic acid + 2 H+ (R05237, EC 1.2.1.3). Catalysed by aldehyde dehydrogenase (NAD+): UB51_20665.
- trans-3-Chloroallyl aldehyde <=> trans-3-Chloro-2-propene-1-ol. trans-3-Chloro-2-propene-1-ol + NAD+ <=> trans-3-Chloroallyl aldehyde + NADH + H+ (R05233, EC 1.1.1.1). Catalysed by acetaldehyde dehydrogenase / alcohol dehydrogenase: UB51_04750.
- cis-3-Chloroacrylic acid <=> cis-3-Chloroallyl aldehyde. cis-3-Chloroallyl aldehyde + H2O <=> cis-3-Chloroacrylic acid + 2 H+ (R05238, EC 1.2.1.3). Catalysed by aldehyde dehydrogenase (NAD+): UB51_20665.
- cis-3-Chloroallyl aldehyde <=> cis-3-Chloro-2-propene-1-ol. cis-3-Chloro-2-propene-1-ol + NAD+ <=> cis-3-Chloroallyl aldehyde + NADH + H+ (R05234, EC 1.1.1.1). Catalysed by acetaldehyde dehydrogenase / alcohol dehydrogenase: UB51_04750.
- Chloroacetic acid <=> Chloroacetaldehyde. Chloroacetaldehyde + NAD+ + H2O <=> Chloroacetic acid + NADH + H+ (R05286, EC 1.2.1.3). Catalysed by aldehyde dehydrogenase (NAD+): UB51_20665.
- Chloroacetic acid <=> Glycolate. Chloroacetic acid + H2O <=> Glycolate + Hydrochloric acid (R05287, EC 3.8.1.2). Catalysed by 2-haloacid dehalogenase: UB51_19035.
- 4-Chlorocatechol <=> 5-Chloro-2-hydroxymuconic semialdehyde. 4-Chlorocatechol + Oxygen <=> 5-Chloro-2-hydroxymuconic semialdehyde (R05406, EC 1.13.11.2). Catalysed by catechol 2,3-dioxygenase: UB51_25735.
- (R)-Lipoate <=> Lipoyl-AMP. ATP + (R)-Lipoate <=> Diphosphate + Lipoyl-AMP (R07770, EC 6.3.1.20). Catalysed by lipoate---protein ligase: UB51_16115.
- scyllo-Inositol <=> 2,4,6/3,5-Pentahydroxycyclohexanone. scyllo-Inositol + NADP+ <=> 2,4,6/3,5-Pentahydroxycyclohexanone + NADPH + H+ (R09954, EC 1.1.1.-). Catalysed by scyllo-inositol 2-dehydrogenase (NADP+): UB51_01065.
- Linamarin <=> Acetone cyanohydrin. Linamarin + H2O <=> Acetone cyanohydrin + beta-D-Glucose (R10040, EC 3.2.1.21). Catalysed by beta-glucosidase: UB51_19130, UB51_23080, UB51_24880.
- Propane-1,2-diol <=> Hydroxyacetone. Propane-1,2-diol + NAD+ <=> Hydroxyacetone + NADH + H+ (R10717, EC 1.1.1.6). Catalysed by glycerol dehydrogenase: gldA.
- (S)-2-Aminobutanoate <=> 2-Oxobutanoate. (S)-2-Aminobutanoate + 2-Oxoglutarate <=> 2-Oxobutanoate + L-Glutamate (R10991, EC 2.6.1.42). Catalysed by branched-chain amino acid aminotransferase: UB51_02355, UB51_02440.
- (S)-2-Aminobutanoate <=> 2-Oxobutanoate. L-Alanine + 2-Oxobutanoate <=> Pyruvate + (S)-2-Aminobutanoate (R10992, EC 2.6.1.44). Catalysed by alanine-glyoxylate transaminase / (R)-3-amino-2-methylpropionate-pyruvate transaminase: UB51_24330.
- (R)-Lipoate <=> Enzyme N6-(lipoyl)lysine. ATP + (R)-Lipoate + [Lipoyl-carrier protein]-L-lysine <=> Protein N6-(lipoyl)lysine + AMP + Diphosphate (R11143, EC 6.3.1.20). Catalysed by lipoate---protein ligase: UB51_16115.
- Isomaltose <=> D-Glucose. Isomaltose + H2O <=> alpha-D-Glucose + D-Glucose (R01718, EC 3.2.1.10). Catalysed by oligo-1,6-glucosidase: UB51_17390, UB51_25700.
- Oxamate <=> Oxalate. Oxamate + H2O <=> Oxalate + Ammonia (R11617, EC 3.5.1.126). Catalysed by oxamate amidohydrolase: UB51_18685.
- Acyl-[acyl-carrier protein] <=> Acyl phosphate. Acyl-[acyl-carrier protein] + Orthophosphate <=> Acyl phosphate + Acyl-carrier protein (R12240, EC 2.3.1.274). Catalysed by phosphate acyltransferase: UB51_13240.
- (R)-Lipoate <=> Lipoylprotein. ATP + (R)-Lipoate + Glycine cleavage system H <=> Lipoylprotein + AMP + Diphosphate (R12433, EC 6.3.1.20). Catalysed by lipoate---protein ligase: UB51_16115.
- Dihydrolipoate <=> Dihydrolipoyl-AMP. ATP + Dihydrolipoate <=> Dihydrolipoyl-AMP + Diphosphate (R12434). Catalysed by lipoate---protein ligase: UB51_16115.
- Daidzin <=> Daidzein. Daidzin + H2O <=> Daidzein + beta-D-Glucose (R13051, EC 3.2.1.21). Catalysed by beta-glucosidase: UB51_19130, UB51_23080, UB51_24880.
- Acyl-[acyl-carrier protein] + Malonyl-[acyl-carrier protein] <=> 3-Oxoacyl-[acyl-carrier protein] + CO2 + Acyl-carrier protein (R02768, EC 2.3.1.179). Catalysed by 3-oxoacyl-[acyl-carrier-protein] synthase II: UB51_13215, UB51_25600.

Other genes on the map:
- UB51_20330: ATP synthase F0 subunit A [K02108]
- UB51_20320: ATP synthase F0F1 subunit B [K02109]
- UB51_20325: ATP synthase F0F1 subunit C [K02110]
- UB51_20310: ATP F0F1 synthase subunit alpha [K02111; EC 7.1.2.2, 7.2.2.1]
- UB51_20300: ATP F0F1 synthase subunit beta [K02112; EC 7.1.2.2, 7.2.2.1]
- UB51_20315: ATP synthase F0F1 subunit delta [K02113]
- UB51_20295: ATP synthase F1 subunit epsilon [K02114]
- UB51_20305: ATP F0F1 synthase subunit gamma [K02115]
- UB51_24475: quinol oxidase subunit 1 [K02274; EC 7.1.1.9]
- UB51_15695: cytochrome C oxidase subunit II [K02275; EC 7.1.1.9]
- UB51_24470: cytochrome B [K02275; EC 7.1.1.9]
- UB51_24480: cytochrome B oxidoreductase [K02276; EC 7.1.1.9]
- UB51_24485: cytochrome C oxidase subunit IV [K02277; EC 7.1.1.9]
- UB51_01545: glucosamine-6-phosphate deaminase [K02564; EC 3.5.99.6]
- UB51_04265: carboxypeptidase [K03693]
- UB51_01685: NADH dehydrogenase [K03885; EC 1.6.5.9]
- UB51_01720: NADH dehydrogenase [K03885; EC 1.6.5.9]
- UB51_21410: pyridine nucleotide-disulfide oxidoreductase [K03885; EC 1.6.5.9]
- UB51_24350: 6-phosphogluconate dehydrogenase [K03885; EC 1.6.5.9]
- UB51_05595: 2Fe-2S ferredoxin [K03886; EC 7.1.1.8]
- UB51_05600: cytochrome b6 [K03887; EC 7.1.1.8]
- UB51_05605: menaquinol-cytochrome C reductase [K03888; EC 7.1.1.8]
- UB51_05145: D-alanyl-D-alanine carboxypeptidase [K07258; EC 3.4.16.4]
- UB51_22495: peptidase M15 [K07258; EC 3.4.16.4]
- UB51_21530: hypothetical protein [K07260; EC 3.4.17.14]
- UB51_24395: peptidase M15 [K07260; EC 3.4.17.14]
- UB51_03695: stage V sporulation protein D [K08384]
- UB51_00200: Crp/Fnr family transcriptional regulator [K16937; EC 1.8.5.2]
- UB51_00205: Crp/Fnr family transcriptional regulator [K16937; EC 1.8.5.2]
- UB51_20790: hypothetical protein [K16937; EC 1.8.5.2]
- UB51_22625: carboxypeptidase [K21464; EC 2.4.99.28, 3.4.16.4]

Modules complete in this genome:
- Lysine biosynthesis, DAP dehydrogenase pathway, aspartate => lysine (M00526)
- Lysine biosynthesis, DAP aminotransferase pathway, aspartate => lysine (M00527)
- Valine/isoleucine biosynthesis, pyruvate => valine / 2-oxobutanoate => isoleucine (M00019)
- Serine biosynthesis, glycerate-3P => serine (M00020)
- Cysteine biosynthesis, serine => cysteine (M00021)
- Shikimate pathway, phosphoenolpyruvate + erythrose-4P => chorismate (M00022)
- Riboflavin biosynthesis, plants and bacteria, GTP => riboflavin/FMN/FAD (M00125)
- Tetrahydrofolate biosynthesis, GTP => THF (M00126)
- C10-C20 isoprenoid biosynthesis, bacteria (M00364)
- Histidine biosynthesis, PRPP => histidine (M00026)
- Ornithine biosynthesis, glutamate => ornithine (M00028)
- De novo purine biosynthesis, PRPP + glutamine => IMP (M00048)
- Adenine ribonucleotide biosynthesis, IMP => ADP,ATP (M00049)
- Guanine ribonucleotide biosynthesis, IMP => GDP,GTP (M00050)
- Pyrimidine ribonucleotide biosynthesis, UMP => UDP/UTP,CDP/CTP (M00052)
- Deoxyribonucleotide biosynthesis, ADP/GDP/CDP/UDP => dATP/dGTP/dCTP/dUTP (M00053)
- Methionine salvage pathway (M00034)
- beta-Oxidation, acyl-CoA synthesis (M00086)
- Polyamine biosynthesis, arginine => agmatine => putrescine => spermidine (M00133)
- C1-unit interconversion, prokaryotes (M00140)
- Citrate cycle, first carbon oxidation, oxaloacetate => 2-oxoglutarate (M00010)
- Citrate cycle, second carbon oxidation, 2-oxoglutarate => oxaloacetate (M00011)
- Glycolysis, core module involving three-carbon compounds (M00002)
- Pentose phosphate pathway (Pentose phosphate cycle) (M00004)
- PRPP biosynthesis, ribose-5P => PRPP (M00005)
- Pentose phosphate pathway, oxidative phase, glucose-6P => ribulose-5P (M00006)
- Glycolysis (Embden-Meyerhof pathway), glucose => pyruvate (M00001)
- NAD biosynthesis, aspartate => quinolinate => NAD (M00115)
- Pantothenate biosynthesis, valine/L-aspartate => pantothenate (M00119)
- Pentose phosphate pathway, non-oxidative phase, fructose-6P => ribose-5P (M00007)
- Citrate cycle (TCA cycle, Krebs cycle) (M00009)
- Proline biosynthesis, glutamate => proline (M00015)
- Methionine biosynthesis, aspartate => homoserine => methionine (M00017)
- Threonine biosynthesis, aspartate => homoserine => threonine (M00018)
- Coenzyme A biosynthesis, pantothenate => CoA (M00120)
- Biotin biosynthesis, pimeloyl-ACP/CoA => biotin (M00123)
- C5 isoprenoid biosynthesis, non-mevalonate pathway (M00096)
- Assimilatory sulfate reduction, sulfate => H2S (M00176)
- Cytochrome bc1 complex respiratory unit (M00151)
- Cytochrome c oxidase, prokaryotes (M00155)
- UDP-Glc biosynthesis, Glc => UDP-Glc (M00549)
- Isoleucine biosynthesis, threonine => 2-oxobutanoate => isoleucine (M00570)
- F-type ATPase, prokaryotes and chloroplasts (M00157)
- Phosphate acetyltransferase-acetate kinase pathway, acetyl-CoA => acetate (M00579)
- Leucine biosynthesis, 2-oxoisovalerate => 2-oxoisocaproate (M00432)
- Fatty acid biosynthesis, initiation (M00082)
- Fatty acid biosynthesis, elongation (M00083)
- CAM (Crassulacean acid metabolism), dark (M00168)
- Pyruvate oxidation, pyruvate => acetyl-CoA (M00307)
- Phosphatidylcholine (PC) biosynthesis, PE => PC (M00091)
- Phosphatidylethanolamine (PE) biosynthesis, PA => PS => PE (M00093)
- Arginine biosynthesis, ornithine => arginine (M00844)
- Siroheme biosynthesis, glutamyl-tRNA => siroheme (M00846)
- dTDP-L-Rha biosynthesis, Glc-1P => dTDP-L-Rha (M00793)
- Glycogen biosynthesis, glucose-1P => glycogen/starch (M00854)
- Lipoic acid biosynthesis, plants and bacteria, octanoyl-ACP => dihydrolipoyl-E2/H (M00881)
- Molybdenum cofactor biosynthesis, GTP => molybdenum cofactor (M00880)
- Pyrimidine deoxyribonucleotide biosynthesis, UDP => dTTP (M00938)
- Heme biosynthesis, bacteria, glutamyl-tRNA => coproporphyrin III => heme (M00926)
- UDP-GlcNAc biosynthesis, prokaryotes, Fru-6P => UDP-GlcNAc (M00909)
- Pyridoxal phosphate biosynthesis, R5P + glyceraldehyde-3P + glutamine => pyridoxal-P (M00916)
- Thiamine salvage pathway, HMP/HET => TMP (M00899)
- UDP-MurNAc biosynthesis, Fru-6P => UDP-MurNAc (M00995)
- PreQ1 biosynthesis, GTP => 7-Aminomethyl-7-deazaguanine (M00988)

Related pathways:
- Glycolysis / Gluconeogenesis; Citrate cycle (TCA cycle); Pentose phosphate pathway; Pentose and glucuronate interconversions; Fructose and mannose metabolism; Galactose metabolism; Ascorbate and aldarate metabolism; Fatty acid biosynthesis; Fatty acid degradation; Steroid biosynthesis; Ubiquinone and other terpenoid-quinone biosynthesis; Oxidative phosphorylation; Arginine biosynthesis; Purine metabolism; Pyrimidine metabolism; Alanine, aspartate and glutamate metabolism; Glycine, serine and threonine metabolism; Monobactam biosynthesis; Cysteine and methionine metabolism; Valine, leucine and isoleucine degradation; Valine, leucine and isoleucine biosynthesis; Lysine biosynthesis; Lysine degradation; Arginine and proline metabolism; Carbapenem biosynthesis; Histidine metabolism; Tyrosine metabolism; Phenylalanine metabolism; Chlorocyclohexane and chlorobenzene degradation; Benzoate degradation; Tryptophan metabolism; Phenylalanine, tyrosine and tryptophan biosynthesis; Novobiocin biosynthesis; beta-Alanine metabolism; Taurine and hypotaurine metabolism; Phosphonate and phosphinate metabolism; Selenocompound metabolism; Cyanoamino acid metabolism; D-Amino acid metabolism; Glutathione metabolism; Starch and sucrose metabolism; Other glycan degradation; Amino sugar and nucleotide sugar metabolism; Streptomycin biosynthesis; Polyketide sugar unit biosynthesis; Acarbose and validamycin biosynthesis; O-Antigen nucleotide sugar biosynthesis; O-Antigen repeat unit biosynthesis; Exopolysaccharide biosynthesis; Peptidoglycan biosynthesis; Teichoic acid biosynthesis; Glycerolipid metabolism; Inositol phosphate metabolism; Glycerophospholipid metabolism; alpha-Linolenic acid metabolism; Sphingolipid metabolism; Pyruvate metabolism; Xylene degradation; Chloroalkane and chloroalkene degradation; Naphthalene degradation; Aminobenzoate degradation; Glyoxylate and dicarboxylate metabolism; Propanoate metabolism; Styrene degradation; Butanoate metabolism; C5-Branched dibasic acid metabolism; One carbon pool by folate; Methane metabolism; Thiamine metabolism; Riboflavin metabolism; Vitamin B6 metabolism; Nicotinate and nicotinamide metabolism; Pantothenate and CoA biosynthesis; Biotin metabolism; Lipoic acid metabolism; Folate biosynthesis; Porphyrin metabolism; Terpenoid backbone biosynthesis; Pinene, camphor and geraniol degradation; Sesquiterpenoid and triterpenoid biosynthesis; Nitrogen metabolism; Sulfur metabolism; Degradation of flavonoids; Biosynthesis of various antibiotics; Biosynthesis of various plant secondary metabolites; Biosynthesis of siderophore group nonribosomal peptides; Biosynthesis of type II polyketide products
